Cardiolipin Biosynthesis CL(i-13:0/17:0/a-21:0/22:0) (SMP0690488)

Organism: Rattus norvegicus
Category: Metabolite Pathway / Metabolic
Propagated by homology from SMP0237296

Description
Cardiolipin (CL) is an important component of the inner mitochondrial membrane where it constitutes about 20% of the total lipid composition. It is essential for the optimal function of numerous enzymes that are involved in mitochondrial energy metabolism (Wikipedia). Cardiolipin biosynthesis occurs mainly in the mitochondria, but there also exists an alternative synthesis route for CDP-diacylglycerol that takes place in the endoplasmic reticulum. This second route may supplement this pathway. All membrane-localized enzymes are coloured dark green in the image. First, dihydroxyacetone phosphate (or glycerone phosphate) from glycolysis is used by the cytosolic enzyme glycerol-3-phosphate dehydrogenase [NAD(+)] to synthesize sn-glycerol 3-phosphate. Second, the mitochondrial outer membrane enzyme glycerol-3-phosphate acyltransferase esterifies an acyl-group to the sn-1 position of sn-glycerol 3-phosphate to form 1-acyl-sn-glycerol 3-phosphate (lysophosphatidic acid or LPA). Third, the enzyme 1-acyl-sn-glycerol-3-phosphate acyltransferase converts LPA into phosphatidic acid (PA or 1,2-diacyl-sn-glycerol 3-phosphate) by esterifying an acyl-group to the sn-2 position of the glycerol backbone. PA is then transferred to the inner mitochondrial membrane to continue cardiolipin synthesis. Fourth, magnesium-dependent phosphatidate cytidylyltransferase catalyzes the conversion of PA into CDP-diacylglycerol. Fifth, CDP-diacylglycerol--glycerol-3-phosphate 3-phosphatidyltransferase synthesizes phosphatidylglycerophosphate (PGP). Sixth, phosphatidylglycerophosphatase and protein-tyrosine phosphatase dephosphorylates PGP to form phosphatidylglycerol (PG). Last, cardiolipin synthase catalyzes the synthesis of cardiolipin by transferring a phosphatidyl group from a second CDP-diacylglycerol to PG. It requires a divalent metal cation cofactor.

References
PMID 15057822, PMID 22673903, PMID 15489334, PMID 15632090